AGORA 1.03 Vibrio fluvialis PG41: Nucleotide interconversion
Organism: Vibrio fluvialis PG41
71 reactions and 55 genes.

1. 2,3-Cyclic UMP 3-nucleotidohydrolase
   2,3-cyclic UMP(1-) + Water → 3-UMP(2-) + proton  (cytosol)
   Genes: g.210314.CDS.1879

2. 2,3-Cyclic CMP 3-nucleotidohydrolase
   2,3-Cyclic CMP + Water → 3-cmp + proton  (cytosol)
   Genes: g.210314.CDS.1879

3. 2,3-Cyclic AMP 3-nucleotidohydrolase
   2,3-Cyclic AMP + Water → 3-AMP(2-) + proton  (cytosol)
   Genes: g.210314.CDS.1879

4. 2,3-Cyclic GMP 3-nucleotidohydrolase
   2,3-Cyclic GMP + Water → 3-GMP + proton  (cytosol)
   Genes: g.210314.CDS.1879

5. deoxycytidine kinase
   ATP + Deoxycytidine ⇌ ADP + dCMP + proton  (cytosol)

6. Cytidylate Kinase (dCMP), EC 2.7.4.13, 2.7.4.14, 2.7.4.25
   ATP + dCMP ⇌ ADP + dCDP  (cytosol)
   Genes: g.210314.CDS.567

7. Nucleoside-Diphosphate Kinase (ATP:dCDP), EC 2.7.4.6
   ATP + dCDP ⇌ ADP + dCTP  (cytosol)
   Genes: g.210314.CDS.3356

8. Adenylate Kinase, EC 2.7.4.3
   AMP + ATP ⇌ 2 ADP  (cytosol)
   Genes: g.210314.CDS.582

9. Adenylate Cyclase, EC 4.6.1.1
   ATP → 3,5-cyclic AMP(1-) + Diphosphate  (cytosol)
   Genes: ((g.210314.CDS.654 or g.210314.CDS.4670 or g.210314.CDS.4725 or g.210314.CDS.4225)) or ((g.210314.CDS.4725 or g.210314.CDS.654 or g.210314.CDS.4670 or g.210314.CDS.4225))

10. 3, 5-Cyclic-Nucleotide Phosphodiesterase, EC 3.1.4.17, 3.1.4.53
   3,5-cyclic AMP(1-) + Water → AMP + proton  (cytosol)
   Genes: g.210314.CDS.4468

11. ADPribose Diphosphatase, EC 3.6.1.13
   ADPribose + Water → AMP + 2 proton + alpha-D-Ribose 5-phosphate  (cytosol)
   Genes: g.210314.CDS.4160 or g.210314.CDS.1475

12. Ap4A hydrolase, EC 3.6.1.41
   P(1),P(4)-bis(5-adenosyl) tetraphosphate(4-) + Water → 2 ADP + 2 proton  (cytosol)
   Genes: g.210314.CDS.4640

13. 3, 5-Bisphosphate Nucleotidase, EC 3.1.3.7, 3.1.3.97
   Water + adenosine 3,5-bismonophosphate(4-) → AMP + hydrogenphosphate  (cytosol)
   Genes: g.210314.CDS.1077

14. ATPcytidine 5-Phosphotransferase, EC 2.7.1.213, 2.7.1.48
   ATP + Cytidine → ADP + CMP + proton  (cytosol)
   Genes: g.210314.CDS.709

15. cytidine kinase (GTP), EC 2.7.1.213, 2.7.1.48
   Cytidine + GTP → CMP + GDP + proton  (cytosol)
   Genes: g.210314.CDS.709

16. Cytidylate Kinase (CMP), EC 2.7.4.14, 2.7.4.25
   ATP + CMP ⇌ ADP + CDP  (cytosol)
   Genes: g.210314.CDS.567

17. Nucleoside-Diphosphate Kinase (ATP:CDP), EC 2.7.4.6
   ATP + CDP ⇌ ADP + CTP  (cytosol)
   Genes: g.210314.CDS.3356

18. ribonucleoside-triphosphate reductase (CTP), EC 1.17.4.2
   CTP + Reduced thioredoxin → dCTP + Water + Oxidized thioredoxin  (cytosol)
   Genes: g.210314.CDS.1624

19. Ribonucleoside-Diphosphate Reductase (CDP), EC 1.17.4.1
   CDP + Reduced thioredoxin → dCDP + Water + Oxidized thioredoxin  (cytosol)
   Genes: ((g.210314.CDS.3754 or g.210314.CDS.2561)) or ((g.210314.CDS.3905 or g.210314.CDS.2472))

20. Deoxyuridine Kinase (ATP:Deoxyuridine), EC 2.7.1.145, 2.7.1.21
   ATP + Deoxyuridine → ADP + dUMP + proton  (cytosol)
   Genes: g.210314.CDS.2606 or g.210314.CDS.3822

21. Thymidylate Synthase, EC 2.1.1.45
   dUMP + 5,10-Methylenetetrahydrofolate → 7,8-Dihydrofolate + dTMP  (cytosol)
   Genes: g.210314.CDS.3672 or g.210314.CDS.4380

22. DTMP Kinase, EC 2.7.4.12, 2.7.4.13, 2.7.4.9
   ATP + dTMP → ADP + dTDP  (cytosol)
   Genes: g.210314.CDS.4772 or g.210314.CDS.2258 or g.210314.CDS.3457

23. Nucleoside-Diphosphate Kinase (ATP:dTDP), EC 2.7.4.6
   ATP + dTDP ⇌ ADP + dTTP  (cytosol)
   Genes: g.210314.CDS.3356

24. Nucleoside triphosphate pyrophosphorylase (dttp), EC 3.6.1.19, 3.6.1.9
   dTTP + Water → dTMP + proton + Diphosphate  (cytosol)

25. ATP:dUMP Phosphotransferase
   ATP + dUMP ⇌ ADP + dUDP  (cytosol)
   Genes: ((g.210314.CDS.3416)) or ((g.210314.CDS.1913))

26. Nucleoside-Diphosphate Kinase (ATP:dUDP), EC 2.7.4.6
   ATP + dUDP ⇌ ADP + dUTP  (cytosol)
   Genes: g.210314.CDS.3356

27. Deoxyuridine Phosphorylase, EC 2.4.2.1, 2.4.2.2, 2.4.2.3
   Deoxyuridine + hydrogenphosphate ⇌ 2-Deoxy-D-ribose 1-phosphate + uracil  (cytosol)
   Genes: g.210314.CDS.2200 or g.210314.CDS.2520

28. guanosine-5-triphosphate,3-diphosphate diphosphatase, EC 3.6.1.11, 3.6.1.40
   Guanosine 3-diphosphate 5-triphosphate + Water → proton + hydrogenphosphate + Guanosine 3,5-bis(diphosphate)  (cytosol)
   Genes: g.210314.CDS.4784

29. guanosine-3,5-bis(diphosphate) 3-diphosphatase, EC 3.1.7.2
   Water + Guanosine 3,5-bis(diphosphate) → GDP + Diphosphate  (cytosol)
   Genes: g.210314.CDS.1448

30. hypoxanthine dehydrogenase, EC 1.17.1.4
   Water + Hypoxanthine + Nicotinamide adenine dinucleotide → proton + Nicotinamide adenine dinucleotide - reduced + Xanthine  (cytosol)
   Genes: ((g.210314.CDS.1557)) or ((g.210314.CDS.1948))

31. Purine-Nucleoside Phosphorylase (Xanthosine), EC 2.4.2.-, 2.4.2.1
   hydrogenphosphate + xanthosine ⇌ alpha-D-Ribose 1-phosphate + Xanthine  (cytosol)
   Genes: ((g.210314.CDS.2200 or g.210314.CDS.2520)) or ((g.210314.CDS.2169))

32. Purine-Nucleoside Phosphorylase (Adenosine), EC 2.4.2.1
   Adenosine + hydrogenphosphate ⇌ Adenine + alpha-D-Ribose 1-phosphate  (cytosol)
   Genes: ((g.210314.CDS.2520 or g.210314.CDS.2200)) or ((g.210314.CDS.2169))

33. Nucleoside-Diphosphate Kinase (ATP:GDP), EC 2.7.4.6
   ATP + GDP ⇌ ADP + GTP  (cytosol)
   Genes: g.210314.CDS.3356

34. Nucleoside-Diphosphate Kinase (ATP:UDP), EC 2.7.4.6
   ATP + UDP ⇌ ADP + UTP  (cytosol)
   Genes: g.210314.CDS.3356

35. CTP Synthase (NH3), EC 6.3.4.2
   ATP + Ammonium + UTP → ADP + CTP + 2 proton + hydrogenphosphate  (cytosol)
   Genes: ((g.210314.CDS.4470)) or ((g.210314.CDS.1968))

36. UTPcytidine 5-phosphotransferase
   Cytidine + UTP → CMP + proton + UDP  (cytosol)
   Genes: g.210314.CDS.709

37. ribonucleoside-triphosphate reductase (UTP), EC 1.17.4.2
   Reduced thioredoxin + UTP → dUTP + Water + Oxidized thioredoxin  (cytosol)
   Genes: g.210314.CDS.1624

38. 5-Nucleotidase (dAMP), EC 3.1.3.5, 3.1.3.89
   dAMP(2-) + Water → 2-deoxyadenosine + hydrogenphosphate  (cytosol)
   Genes: g.210314.CDS.1312 or g.210314.CDS.3525

39. Deoxyadenosine Deaminase, EC 3.5.4.4
   2-deoxyadenosine + Water + proton → Deoxyinosine + Ammonium  (cytosol)
   Genes: g.210314.CDS.1993 or g.210314.CDS.2590

40. 5-Nucleotidase (AMP), EC 3.1.3.5
   AMP + Water → Adenosine + hydrogenphosphate  (cytosol)
   Genes: g.210314.CDS.1312 or g.210314.CDS.3525

41. Adenosine Kinase, EC 2.7.1.20, 2.7.1.74
   Adenosine + ATP → ADP + AMP + proton  (cytosol)
   Genes: g.210314.CDS.4681

42. 3, 5-Cyclic-Nucleotide Phosphodiesterase, EC 3.1.4.17, 3.1.4.35
   3,5-cyclic GMP(1-) + Water → GMP + proton  (cytosol)
   Genes: g.210314.CDS.4468

43. Guanylate Kinase (GMP:ATP), EC 2.7.4.8
   ATP + GMP ⇌ ADP + GDP  (cytosol)
   Genes: ((g.210314.CDS.1913)) or ((g.210314.CDS.1913))

44. guanylate kinase (GMPdATP), EC 2.7.4.8
   dATP + GMP ⇌ dADP + GDP  (cytosol)
   Genes: g.210314.CDS.1913

45. Nucleoside-Diphosphate Kinase (ATP:dADP), EC 2.7.4.6
   ATP + dADP ⇌ ADP + dATP  (cytosol)
   Genes: g.210314.CDS.3356

46. ATP:AMP Phosphotransferase Ec:2.7.4.11
   ATP + dAMP(2-) ⇌ ADP + dADP  (cytosol)
   Genes: g.210314.CDS.582

47. GMP Reductase, EC 1.7.1.7
   GMP + 2 proton + Nicotinamide adenine dinucleotide phosphate - reduced → IMP + Nicotinamide adenine dinucleotide phosphate + Ammonium  (cytosol)
   Genes: g.210314.CDS.2647

48. Adenylosuccinate Synthase, EC 6.3.4.4
   L-aspartate(1-) + GTP + IMP → N6-(1,2-Dicarboxyethyl)-AMP + GDP + 2 proton + hydrogenphosphate  (cytosol)
   Genes: g.210314.CDS.174 or g.210314.CDS.1862 or g.210314.CDS.806

49. IMP Dehydrogenase, EC 1.1.1.205
   Water + IMP + Nicotinamide adenine dinucleotide → proton + Nicotinamide adenine dinucleotide - reduced + Xanthosine 5-phosphate  (cytosol)
   Genes: g.210314.CDS.358

50. GMP Synthase, EC 6.3.5.2
   ATP + L-glutamine + Water + Xanthosine 5-phosphate → AMP + L-glutamate(1-) + GMP + 2 proton + Diphosphate  (cytosol)
   Genes: g.210314.CDS.440

51. 5-Nucleotidase (GMP), EC 3.1.3.5
   GMP + Water → Guanosine + hydrogenphosphate  (cytosol)
   Genes: g.210314.CDS.1312 or g.210314.CDS.3525

52. guanosine kinase, EC 2.7.1.73
   ATP + Guanosine → ADP + GMP + proton  (cytosol)
   Genes: g.210314.CDS.1616 or g.210314.CDS.2345

53. Guanosine Aminohydrolase, EC 3.5.4.15
   Guanosine + Water + proton ⇌ Ammonium + xanthosine  (cytosol)
   Genes: g.210314.CDS.2263

54. 5-Nucleotidase (XMP), EC 3.1.3.5
   Water + Xanthosine 5-phosphate → hydrogenphosphate + xanthosine  (cytosol)
   Genes: g.210314.CDS.3525 or g.210314.CDS.1312

55. Ribonucleoside-Diphosphate Reductase (ADP), EC 1.17.4.1
   ADP + Reduced thioredoxin → dADP + Water + Oxidized thioredoxin  (cytosol)
   Genes: ((g.210314.CDS.3754 or g.210314.CDS.2561)) or ((g.210314.CDS.3905 or g.210314.CDS.2472))

56. Ribonucleoside-Diphosphate Reductase (GDP), EC 1.17.4.1
   GDP + Reduced thioredoxin → dGDP + Water + Oxidized thioredoxin  (cytosol)
   Genes: ((g.210314.CDS.2561 or g.210314.CDS.3754)) or ((g.210314.CDS.2472 or g.210314.CDS.3905))

57. Deoxyguanylate Kinase (dGMP:ATP), EC 2.7.4.12, 2.7.4.13, 2.7.4.8
   ATP + dGMP ⇌ ADP + dGDP  (cytosol)
   Genes: ((g.210314.CDS.1913)) or ((g.210314.CDS.1913))

58. Nucleoside-Diphosphate Kinase (ATP:dGDP), EC 2.7.4.6
   ATP + dGDP ⇌ ADP + dGTP  (cytosol)
   Genes: g.210314.CDS.3356

59. Nucleoside triphosphate tripolyhydrolase, EC 3.1.5.1
   dGTP + Water → Deoxyguanosine + triphosphate(5-)  (cytosol)
   Genes: g.210314.CDS.2900

60. ATP:Deoxyguanosine 5-Phosphotransferase
   ATP + Deoxyguanosine → ADP + dGMP + proton  (cytosol)

61. 5-Nucleotidase (dGMP), EC 3.1.3.5, 3.1.3.89
   dGMP + Water → Deoxyguanosine + hydrogenphosphate  (cytosol)
   Genes: g.210314.CDS.1312 or g.210314.CDS.3525

62. adenylate kinase (Inorganic triphosphate), EC 2.7.4.3
   AMP + triphosphate(5-) ⇌ ADP + Diphosphate  (cytosol)
   Genes: g.210314.CDS.582

63. Ribonucleoside-Diphosphate Reductase (UDP), EC 1.17.4.1
   Reduced thioredoxin + UDP → dUDP + Water + Oxidized thioredoxin  (cytosol)
   Genes: ((g.210314.CDS.3754 or g.210314.CDS.2561)) or ((g.210314.CDS.3905 or g.210314.CDS.2472))

64. ribonucleoside-triphosphate reductase (ATP), EC 1.17.4.2
   ATP + Reduced thioredoxin → dATP + Water + Oxidized thioredoxin  (cytosol)
   Genes: g.210314.CDS.1624

65. ribonucleoside-triphosphate reductase (GTP), EC 1.17.4.2
   GTP + Reduced thioredoxin → dGTP + Water + Oxidized thioredoxin  (cytosol)
   Genes: g.210314.CDS.1624

66. Sulfate Adenylyltransferase, EC 2.7.7.4
   ATP + proton + sulfate → 5-adenylyl sulfate(2-) + Diphosphate  (cytosol)
   Genes: ((g.210314.CDS.1728)) or ((g.210314.CDS.1508))

67. Adenylyl-Sulfate Kinase, EC 2.7.1.25
   5-adenylyl sulfate(2-) + ATP → ADP + proton + Phosphoadenosine phosphosulfate  (cytosol)
   Genes: g.210314.CDS.1793

68. Thymidine Kinase (ATP:Thymidine), EC 2.7.1.145, 2.7.1.21
   ATP + Thymidine → ADP + dTMP + proton  (cytosol)
   Genes: g.210314.CDS.3822 or g.210314.CDS.2606

69. UMP Kinase, EC 2.7.4.14, 2.7.4.22, 2.7.4.4
   ATP + UMP ⇌ ADP + UDP  (cytosol)
   Genes: ((g.210314.CDS.3416)) or ((g.210314.CDS.582)) or ((g.210314.CDS.1913))

70. ITPcytidine 5-phosphotransferase
   Cytidine + ITP(3-) → CMP + proton + IDP(3-)  (cytosol)
   Genes: g.210314.CDS.567

71. Nucleoside-Diphosphate Kinase (ATP:IDP), EC 2.7.4.6
   ATP + IDP(3-) ⇌ ADP + ITP(3-)  (cytosol)
   Genes: g.210314.CDS.3356